One subsystem of SRR9220233.asm1 (Gibbons-Lab/2021_microbiome_course_data), a genome-scale metabolic model of an organism or community that the file does not name: 5 reactions and 11 genes.
The model file names no subsystems; reactions are grouped by the subsystem or pathway that their identifiers have in BiGG, VMH, KEGG or MetaCyc, so a group may be only a fragment of its pathway.

1. GABA transport via ABC system  periplasm
   4-Aminobutanoate [periplasm] + ATP [cytosol] + H2O [cytosol] => 4-Aminobutanoate [cytosol] + ADP [cytosol] + H+ [cytosol] + Phosphate [cytosol]
   Genes: k141_20_306

2. L Alaninylglutamate  LalaLglu  transport via ABC system  periplasm
   L-alanine-L-glutamate [periplasm] + ATP [cytosol] + H2O [cytosol] => L-alanine-L-glutamate [cytosol] + ADP [cytosol] + H+ [cytosol] + Phosphate [cytosol]
   Genes: (k141_12_14 and k141_17_120 and k141_17_89 and k141_20_191) or (k141_12_14 and k141_14_43 and k141_17_120 and k141_17_89 and k141_20_191) or (k141_12_14 and k141_17_120 and k141_17_89 and k141_17_92 and k141_20_191)

3. Phenylacetaldehyde transport via ABC system  periplasm
   ATP [cytosol] + H2O [cytosol] + Phenylacetaldehyde [periplasm] => ADP [cytosol] + H+ [cytosol] + Phenylacetaldehyde [cytosol] + Phosphate [cytosol]
   Genes: k141_7_14

4. Phenyl ethylamine transport via ABC system  periplasm
   ATP [cytosol] + H2O [cytosol] + Phenethylamine [periplasm] => ADP [cytosol] + H+ [cytosol] + Phenethylamine [cytosol] + Phosphate [cytosol]
   Genes: k141_7_14

5. Urea transport via ABC system (periplasm)
   ATP [cytosol] + H2O [cytosol] + Urea [periplasm] => ADP [cytosol] + H+ [cytosol] + Phosphate [cytosol] + Urea [cytosol]
   Genes: k141_20_28 and k141_20_29 and k141_20_31

Subsystem: Transport, ABC system